bin_133 (David-Lee86/min-com-choc): guanosine ribonucleotides de novo biosynthesis
Organism: an organism or community that the file does not name
4 reactions and 5 genes.

1. ATP:nucleoside-diphosphate phosphatransferase
   ATP + GDP => ADP + GTP  (cytosol)
   Genes: bin_133_contig13_286996_287487_+

2. IMP:NAD+ oxidoreductase
   IMP + H2O + NAD+ <=> XMP + NADH + H+  (cytosol)
   Genes: bin_133_contig13_71623_73686_+

3. Xanthosine-5'-phosphate:L-glutamine amido-ligase (AMP-forming)
   XMP + H2O + L-glutamine + ATP => 2 H+ + L-glutamate + GMP + diphosphate + AMP  (cytosol)
   Genes: bin_133_contig13_73720_75267_+

4. ATP:(d)GMP phosphotransferase
   ATP + GMP <=> ADP + GDP  (cytosol)
   Genes: (bin_133_contig7_101505_102071_+) or (bin_133_contig4_466894_467514_-)

Genes: bin_133_contig13_286996_287487_+, bin_133_contig13_73720_75267_+, bin_133_contig7_101505_102071_+, bin_133_contig4_466894_467514_-, bin_133_contig13_71623_73686_+